Cell Envelope Biosynthesis in Pseudomonas putida KT2440
Subsystem of cdm-EX_zn2_e1-no_metals_zincContext_Model (extrevaro/e-merlin), a genome-scale metabolic model of Pseudomonas putida KT2440. It holds 98 reactions and 39 genes.
The model file names no subsystems; reactions are grouped by the subsystem or pathway that their identifiers have in BiGG, VMH, KEGG or MetaCyc, so a group may be only a fragment of its pathway.

1. Ethanolamine ammonia-lyase, EC 4.3.1.7
   Ethanolamine -> Acetaldehyde + Ammonium  (cytosol)
   Genes: PP_0542 and PP_0543

2. Fatty-acid-CoA ligase (decanoate transport via vectoral Co-A coupling)
   ATP C10H12N5O13P3 [cytosol] + CoA [cytosol] + Decanoate (n-C10:0) [periplasm] + H+ [periplasm] -> AMP C10H12N5O7P [cytosol] + Decanoyl-CoA (n-C10:0CoA) [cytosol] + H+ [cytosol] + Diphosphate [cytosol]
   Genes: PP_2213 or PP_4549 or PP_4550

3. Fatty-acid-CoA thioesterase (decanoate), EC 3.1.2.2
   Decanoyl-CoA (n-C10:0CoA) + H2O -> CoA + Decanoate (n-C10:0) + H+  (cytosol)
   Genes: PP_4762

4. Fatty-acid-CoA ligase (dodecanoate transport via vectoral Co-A coupling)
   ATP C10H12N5O13P3 [cytosol] + CoA [cytosol] + Dodecanoate (n-C12:0) [periplasm] + H+ [periplasm] -> AMP C10H12N5O7P [cytosol] + Dodecanoyl-CoA (n-C12:0CoA) [cytosol] + H+ [cytosol] + Diphosphate [cytosol]
   Genes: PP_2213 or PP_4549 or PP_4550

5. Fatty-acid-CoA thioesterase (dodecanoate), EC 3.1.2.2
   Dodecanoyl-CoA (n-C12:0CoA) + H2O -> CoA + Dodecanoate (n-C12:0) + H+  (cytosol)
   Genes: PP_4762

6. Fatty-acid-CoA ligase (tetradecanoate transport via vectoral Co-A coupling)
   ATP C10H12N5O13P3 [cytosol] + CoA [cytosol] + H+ [periplasm] + Tetradecanoate (n-C14:0) [periplasm] -> AMP C10H12N5O7P [cytosol] + H+ [cytosol] + Diphosphate [cytosol] + Tetradecanoyl-CoA (n-C14:0CoA) [cytosol]
   Genes: PP_2213 or PP_4549 or PP_4550

7. Fatty-acid-CoA thioesterase (tetradecanoate), EC 3.1.2.2
   H2O + Tetradecanoyl-CoA (n-C14:0CoA) -> CoA + H+ + Tetradecanoate (n-C14:0)  (cytosol)
   Genes: PP_4762

8. Fatty-acid-CoA ligase (tetradecenoate transport via vectoral Co-A coupling)
   ATP C10H12N5O13P3 [cytosol] + CoA [cytosol] + H+ [periplasm] + Tetradecenoate (n-C14:1) [periplasm] -> AMP C10H12N5O7P [cytosol] + H+ [cytosol] + Diphosphate [cytosol] + Tetradecenoyl-CoA (n-C14:1CoA) [cytosol]
   Genes: PP_2213 or PP_4549 or PP_4550

9. Fatty-acid-CoA thioesterase (tetradecenoate)
   H2O + Tetradecenoyl-CoA (n-C14:1CoA) -> CoA + H+ + Tetradecenoate (n-C14:1)  (cytosol)
   Genes: PP_4762

10. Fatty-acid-CoA ligase (hexadecanoate transport via vectoral Co-A coupling)
   ATP C10H12N5O13P3 [cytosol] + CoA [cytosol] + H+ [periplasm] + Hexadecanoate (n-C16:0) [periplasm] -> AMP C10H12N5O7P [cytosol] + H+ [cytosol] + Palmitoyl-CoA (n-C16:0CoA) [cytosol] + Diphosphate [cytosol]
   Genes: PP_2213 or PP_4549 or PP_4550

11. Fatty-acid-CoA thioesterase (hexadecanoate), EC 3.1.2.2, 3.1.2.22
   H2O + Palmitoyl-CoA (n-C16:0CoA) -> CoA + H+ + Hexadecanoate (n-C16:0)  (cytosol)
   Genes: PP_0418 or PP_4762

12. Fatty-acid-CoA ligase (hexadecenoate transport via vectoral Co-A coupling)
   ATP C10H12N5O13P3 [cytosol] + CoA [cytosol] + H+ [periplasm] + Hexadecenoate (n-C16:1) [periplasm] -> AMP C10H12N5O7P [cytosol] + H+ [cytosol] + Hexadecenoyl-CoA (n-C16:1CoA) [cytosol] + Diphosphate [cytosol]
   Genes: PP_2213 or PP_4549 or PP_4550

13. Fatty-acid-CoA thioesterase (hexadecenoate)
   H2O + Hexadecenoyl-CoA (n-C16:1CoA) -> CoA + H+ + Hexadecenoate (n-C16:1)  (cytosol)
   Genes: PP_4762

14. Fatty-acid-CoA ligase (octadecanoate transport via vectoral Co-A coupling)
   ATP C10H12N5O13P3 [cytosol] + CoA [cytosol] + H+ [periplasm] + Octadecanoate (n-C18:0) [periplasm] -> AMP C10H12N5O7P [cytosol] + H+ [cytosol] + Diphosphate [cytosol] + Stearoyl-CoA (n-C18:0CoA) [cytosol]
   Genes: PP_2213 or PP_4549 or PP_4550

15. Fatty-acid-CoA thioesterase (octadecanoate), EC 3.1.2.2
   H2O + Stearoyl-CoA (n-C18:0CoA) -> CoA + H+ + Octadecanoate (n-C18:0)  (cytosol)
   Genes: PP_4762

16. Fatty-acid-CoA ligase (octadecenoate transport via vectoral Co-A coupling)
   ATP C10H12N5O13P3 [cytosol] + CoA [cytosol] + H+ [periplasm] + Octadecenoate (n-C18:1) [periplasm] -> AMP C10H12N5O7P [cytosol] + H+ [cytosol] + Octadecenoyl-CoA (n-C18:1CoA) [cytosol] + Diphosphate [cytosol]
   Genes: PP_2213 or PP_4549 or PP_4550

17. Fatty-acid-CoA thioesterase (octadecenoate)
   H2O + Octadecenoyl-CoA (n-C18:1CoA) -> CoA + H+ + Octadecenoate (n-C18:1)  (cytosol)
   Genes: PP_4762

18. Fatty-acid-CoA ligase (hexanoate transport via vectoral Co-A coupling)
   ATP C10H12N5O13P3 [cytosol] + CoA [cytosol] + H+ [periplasm] + Hexanoate (n-C6:0) [periplasm] -> AMP C10H12N5O7P [cytosol] + H+ [cytosol] + Hexanoyl-CoA (n-C6:0CoA) [cytosol] + Diphosphate [cytosol]
   Genes: PP_2213 or PP_4549 or PP_4550

19. Fatty-acid-CoA thioesterase (hexanoate)
   H2O + Hexanoyl-CoA (n-C6:0CoA) -> CoA + H+ + Hexanoate (n-C6:0)  (cytosol)
   Genes: PP_4762

20. Fatty-acid-CoA ligase (octanoate transport via vectoral Co-A coupling)
   ATP C10H12N5O13P3 [cytosol] + CoA [cytosol] + H+ [periplasm] + Octanoate (n-C8:0) [periplasm] -> AMP C10H12N5O7P [cytosol] + H+ [cytosol] + Octanoyl-CoA (n-C8:0CoA) [cytosol] + Diphosphate [cytosol]
   Genes: PP_2213 or PP_4549 or PP_4550

21. Fatty-acid-CoA thioesterase (octanoate)
   H2O + Octanoyl-CoA (n-C8:0CoA) -> CoA + H+ + Octanoate (n-C8:0)  (cytosol)
   Genes: PP_4762

22. Glucosamine-1-phosphate N-acetyltransferase, EC 2.3.1.157, 2.3.1.4
   Acetyl-CoA + D-Glucosamine 1-phosphate -> N-Acetyl-D-glucosamine 1-phosphate + CoA + H+  (cytosol)
   Genes: PP_5411

23. UDP-N-acetylglucosamine diphosphorylase, EC 2.7.7.23
   N-Acetyl-D-glucosamine 1-phosphate + H+ + UTP C9H11N2O15P3 -> Diphosphate + UDP-N-acetyl-D-glucosamine  (cytosol)
   Genes: PP_5411

24. UDP-N-acetylglucosamine 2-epimerase, EC 5.1.3.14
   UDP-N-acetyl-D-glucosamine <-> UDP-N-acetyl-D-mannosamine  (cytosol)
   Genes: PP_1811

25. UDP-N-acetylglucosamine 1-carboxyvinyltransferase, EC 2.5.1.7
   Phosphoenolpyruvate + UDP-N-acetyl-D-glucosamine -> Phosphate + UDP-N-acetyl-3-O-(1-carboxyvinyl)-D-glucosamine  (cytosol)
   Genes: PP_0964

26. UDP-N-acetylenolpyruvoylglucosamine reductase, EC 1.3.1.98
   H+ + NADPH + UDP-N-acetyl-3-O-(1-carboxyvinyl)-D-glucosamine -> NADP+ + UDP-N-acetylmuramate  (cytosol)
   Genes: PP_1904 or PP_3745

27. UDP-N-acetylmuramoyl-L-alanine synthetase, EC 6.3.2.8
   L-Alanine + ATP C10H12N5O13P3 + UDP-N-acetylmuramate -> ADP C10H12N5O10P2 + H+ + Phosphate + UDP-N-acetylmuramoyl-L-alanine  (cytosol)
   Genes: PP_0547 or PP_1338

28. UDP-N-acetylmuramoyl-L-alanyl-D-glutamate synthetase, EC 6.3.2.9
   ATP C10H12N5O13P3 + D-Glutamate + UDP-N-acetylmuramoyl-L-alanine -> ADP C10H12N5O10P2 + H+ + Phosphate + UDP-N-acetylmuramoyl-L-alanyl-D-glutamate  (cytosol)
   Genes: PP_1335

29. UDP-N-acetylmuramoyl-L-alanyl-D-glutamyl-meso-2,6-diaminopimelate synthetase, EC 6.3.2.13
   Meso-2,6-Diaminoheptanedioate + ATP C10H12N5O13P3 + UDP-N-acetylmuramoyl-L-alanyl-D-glutamate -> ADP C10H12N5O10P2 + H+ + Phosphate + UDP-N-acetylmuramoyl-L-alanyl-D-gamma-glutamyl-meso-2,6-diaminopimelate  (cytosol)
   Genes: PP_1332

30. UDP-N-acetylmuramoyl-L-alanyl-D-glutamyl-meso-2,6-diaminopimeloyl-D-alanyl-D-alanine synthetase, EC 6.3.2.10
   D-Alanyl-D-alanine + ATP C10H12N5O13P3 + UDP-N-acetylmuramoyl-L-alanyl-D-gamma-glutamyl-meso-2,6-diaminopimelate -> ADP C10H12N5O10P2 + H+ + Phosphate + UDP-N-acetylmuramoyl-L-alanyl-D-glutamyl-meso-2,6-diaminopimeloyl-D-alanyl-D-alanine  (cytosol)
   Genes: PP_1333

31. Phospho-N-acetylmuramoyl-pentapeptide-transferase (meso-2,6-diaminopimelate), EC 2.7.8.13
   Undecaprenyl phosphate + UDP-N-acetylmuramoyl-L-alanyl-D-glutamyl-meso-2,6-diaminopimeloyl-D-alanyl-D-alanine -> Undecaprenyl-diphospho-N-acetylmuramoyl-L-alanyl-D-glutamyl-meso-2,6-diaminopimeloyl-D-alanyl-D-alanine + UMP C9H11N2O9P  (cytosol)
   Genes: PP_1334

32. UDP-N-acetylglucosamine-N-acetylmuramyl-(pentapeptide)pyrophosphoryl-undecaprenol N-acetylglucosamine transferase, EC 2.4.1.227
   UDP-N-acetyl-D-glucosamine + Undecaprenyl-diphospho-N-acetylmuramoyl-L-alanyl-D-glutamyl-meso-2,6-diaminopimeloyl-D-alanyl-D-alanine -> H+ + Undecaprenyl-diphospho-N-acetylmuramoyl-(N-acetylglucosamine)-L-ala-D-glu-meso-2,6-diaminopimeloyl-D-ala-D-ala + UDP C9H11N2O12P2  (cytosol)
   Genes: PP_1337

33. UDP-N-acetylglucosamine:undecaprenylphosphate N-acetylglucosamine -1-phosphate transferase
   UDP-N-acetyl-D-glucosamine + Undecaprenyl phosphate -> UMP C9H11N2O9P + Undecaprenyl diphospho N-acetyl-glucosamine  (cytosol)
   Genes: PP_1804

34. UTP-glucose-1-phosphate uridylyltransferase (irreversible), EC 2.7.7.64, 2.7.7.9
   D-Glucose 1-phosphate + H+ + UTP C9H11N2O15P3 -> Diphosphate + UDPglucose  (cytosol)
   Genes: PP_3821

35. Glutamine-fructose-6-phosphate transaminase, EC 2.6.1.16
   D-Fructose 6-phosphate + L-Glutamine -> D-Glucosamine 6-phosphate + L-Glutamate  (cytosol)
   Genes: PP_5409

36. Phosphoglucosamine mutase, EC 5.4.2.10
   D-Glucosamine 1-phosphate <-> D-Glucosamine 6-phosphate  (cytosol)
   Genes: PP_4716 or PP_5288

37. Glutamate racemase, EC 5.1.1.3
   D-Glutamate <-> L-Glutamate  (cytosol)
   Genes: PP_0736

38. Mannose-1-phosphate guanylyltransferase (GDP), EC 2.7.7.22
   GDP C10H12N5O11P2 + H+ + D-Mannose 1-phosphate -> GDP-D-mannose + Phosphate  (cytosol)
   Genes: PP_1277 or PP_1776

39. GDP-D-mannose dehydratase, EC 4.2.1.47
   GDP-D-mannose -> GDP-4-dehydro-6-deoxy-D-mannose + H2O  (cytosol)
   Genes: PP_1799

40. Undecaprenyl-diphosphatase
   H2O + Undecaprenyl diphosphate -> H+ + Phosphate + Undecaprenyl phosphate  (cytosol)
   Genes: PP_2862

41. Undecaprenyl-diphosphatase (periplasm)
   H2O + Undecaprenyl diphosphate -> H+ + Phosphate + Undecaprenyl phosphate  (periplasm)
   Genes: PP_2862

42. D-alanine-D-alanine ligase (reversible), EC 6.3.2.4
   2 D-Alanine + ATP C10H12N5O13P3 <-> ADP C10H12N5O10P2 + D-Alanyl-D-alanine + H+ + Phosphate  (cytosol)
   Genes: PP_1339 or PP_4346

43. 3-oxoacyl-[acyl-carrier-protein] reductase (n-C4:0), EC 1.1.1.100
   Acetoacetyl-ACP + H+ + NADPH <-> (3R)-3-Hydroxyacyl-[acyl-carrier protein] + NADP+  (cytosol)
   Genes: PP_1914

44. 3-hydroxyacyl-[acyl-carrier-protein] dehydratase (n-C4:0), EC 4.2.1.58
   (3R)-3-Hydroxyacyl-[acyl-carrier protein] -> But-2-enoyl-[acyl-carrier protein] + H2O  (cytosol)
   Genes: PP_1602 or PP_4174

45. Enoyl-[acyl-carrier-protein] reductase (NADPH) (n-C4:0), EC 2.3.1.86
   But-2-enoyl-[acyl-carrier protein] + H+ + NADPH -> Butyryl-ACP (n-C4:0ACP) + NADP+  (cytosol)

46. 3-oxoacyl-[acyl-carrier-protein] synthase (n-C6:0), EC 2.3.1.86
   Butyryl-ACP (n-C4:0ACP) + H+ + Malonyl-[acyl-carrier protein] -> 3-Oxohexanoyl-[acyl-carrier protein] + Acyl carrier protein + CO2  (cytosol)
   Genes: PP_1916 or PP_3303 or PP_4175

47. 3-oxoacyl-[acyl-carrier-protein] reductase (n-C6:0), EC 1.1.1.100, 2.3.1.-, 2.3.1.85
   3-Oxohexanoyl-[acyl-carrier protein] + H+ + NADPH <-> (R)-3-Hydroxyhexanoyl-[acyl-carrier protein] + NADP+  (cytosol)
   Genes: PP_1914

48. 3-hydroxyacyl-[acyl-carrier-protein] dehydratase (n-C6:0), EC 2.3.1.-, 2.3.1.85, 2.3.1.86
   (R)-3-Hydroxyhexanoyl-[acyl-carrier protein] -> H2O + Trans-Hex-2-enoyl-[acyl-carrier protein]  (cytosol)
   Genes: PP_1602 or PP_4174

49. Enoyl-[acyl-carrier-protein] reductase (NADPH) (n-C6:0), EC 2.3.1.86
   H+ + NADPH + Trans-Hex-2-enoyl-[acyl-carrier protein] -> Hexanoyl-ACP (n-C6:0ACP) + NADP+  (cytosol)

50. 3-oxoacyl-[acyl-carrier-protein] synthase (n-C8:0), EC 2.3.1.86
   H+ + Hexanoyl-ACP (n-C6:0ACP) + Malonyl-[acyl-carrier protein] -> 3-Oxooctanoyl-[acyl-carrier protein] + Acyl carrier protein + CO2  (cytosol)
   Genes: PP_1916 or PP_3303 or PP_4175

51. 3-oxoacyl-[acyl-carrier-protein] reductase (n-C8:0), EC 1.1.1.100, 2.3.1.-, 2.3.1.85
   3-Oxooctanoyl-[acyl-carrier protein] + H+ + NADPH <-> (R)-3-Hydroxyoctanoyl-[acyl-carrier protein] + NADP+  (cytosol)
   Genes: PP_1914

52. 3-hydroxyacyl-[acyl-carrier-protein] dehydratase (n-C8:0), EC 2.3.1.-, 2.3.1.85, 2.3.1.86
   (R)-3-Hydroxyoctanoyl-[acyl-carrier protein] -> H2O + Trans-Oct-2-enoyl-[acyl-carrier protein]  (cytosol)
   Genes: PP_1602 or PP_4174

53. Enoyl-[acyl-carrier-protein] reductase (NADPH) (n-C8:0), EC 2.3.1.86
   H+ + NADPH + Trans-Oct-2-enoyl-[acyl-carrier protein] -> Octanoyl-ACP (n-C8:0ACP) + NADP+  (cytosol)

54. Fatty-acyl-ACP hydrolase, EC 3.1.2.21
   H2O + Octanoyl-ACP (n-C8:0ACP) -> Acyl carrier protein + H+ + Octanoate (n-C8:0)  (cytosol)
   Genes: PP_0922

55. 3-oxoacyl-[acyl-carrier-protein] synthase (n-C10:0), EC 2.3.1.86
   H+ + Malonyl-[acyl-carrier protein] + Octanoyl-ACP (n-C8:0ACP) -> 3-Oxodecanoyl-[acyl-carrier protein] + Acyl carrier protein + CO2  (cytosol)
   Genes: PP_1916 or PP_3303 or PP_4175

56. 3-oxoacyl-[acyl-carrier-protein] reductase (n-C10:0), EC 1.1.1.100, 2.3.1.-, 2.3.1.85
   3-Oxodecanoyl-[acyl-carrier protein] + H+ + NADPH <-> (R)-3-Hydroxydecanoyl-[acyl-carrier protein] + NADP+  (cytosol)
   Genes: PP_1914

57. 3-hydroxyacyl-[acyl-carrier-protein] dehydratase (n-C10:0), EC 2.3.1.-, 2.3.1.85, 2.3.1.86
   (R)-3-Hydroxydecanoyl-[acyl-carrier protein] -> H2O + Trans-Dec-2-enoyl-[acyl-carrier protein]  (cytosol)
   Genes: PP_1602 or PP_4174

58. Trans-2-decenoyl-ACP isomerase
   Trans-Dec-2-enoyl-[acyl-carrier protein] <-> Cis-dec-3-enoyl-[acyl-carrier protein] (n-C10:1)  (cytosol)
   Genes: PP_4174

59. 3-oxoacyl-[acyl-carrier-protein] synthase (n-C12:1), EC 2.3.1.41
   Cis-dec-3-enoyl-[acyl-carrier protein] (n-C10:1) + H+ + Malonyl-[acyl-carrier protein] -> 3-oxo-cis-dodec-5-enoyl-[acyl-carrier protein] + Acyl carrier protein + CO2  (cytosol)
   Genes: PP_4175

60. 3-oxoacyl-[acyl-carrier-protein] reductase (n-C12:1), EC 1.1.1.100
   3-oxo-cis-dodec-5-enoyl-[acyl-carrier protein] + H+ + NADPH -> (R)-3-hydroxy-cis-dodec-5-enoyl-[acyl-carrier protein] + NADP+  (cytosol)
   Genes: PP_1914

61. 3-hydroxyacyl-[acyl-carrier-protein] dehydratase (n-C12:1), EC 4.2.1.61
   (R)-3-hydroxy-cis-dodec-5-enoyl-[acyl-carrier protein] -> H2O + Trans-3-cis-5-dodecenoyl-[acyl-carrier protein]  (cytosol)
   Genes: PP_1602 or PP_4174

62. Enoyl-[acyl-carrier-protein] reductase (NADH) (n-C12:1), EC 1.3.1.9
   H+ + NADH + Trans-3-cis-5-dodecenoyl-[acyl-carrier protein] -> Cis-dodec-5-enoyl-[acyl-carrier protein] (n-C12:1) + NAD+  (cytosol)
   Genes: PP_4635

63. 3-oxoacyl-[acyl-carrier-protein] synthase (n-C14:1), EC 2.3.1.41
   Cis-dodec-5-enoyl-[acyl-carrier protein] (n-C12:1) + H+ + Malonyl-[acyl-carrier protein] -> 3-oxo-cis-myristol-7-eoyl-[acyl-carrier protein] + Acyl carrier protein + CO2  (cytosol)
   Genes: PP_4175

64. 3-oxoacyl-[acyl-carrier-protein] reductase (n-C14:1), EC 1.1.1.100
   3-oxo-cis-myristol-7-eoyl-[acyl-carrier protein] + H+ + NADPH -> (R)-3-hydroxy-cis-myristol-7-eoyl-[acyl-carrier protein] + NADP+  (cytosol)
   Genes: PP_1914

65. 3-hydroxyacyl-[acyl-carrier-protein] dehydratase (n-C14:1), EC 4.2.1.61
   (R)-3-hydroxy-cis-myristol-7-eoyl-[acyl-carrier protein] -> H2O + Trans-3-cis-7-myristoleoyl-[acyl-carrier protein]  (cytosol)
   Genes: PP_1602 or PP_4174

66. Enoyl-[acyl-carrier-protein] reductase (NADPH) (n-C14:1), EC 1.3.1.10
   H+ + NADPH + Trans-3-cis-7-myristoleoyl-[acyl-carrier protein] -> NADP+ + Cis-tetradec-7-enoyl-[acyl-carrier protein] (n-C14:1)  (cytosol)

67. Fatty-acyl-ACP hydrolase, EC 3.1.2.14
   H2O + Cis-tetradec-7-enoyl-[acyl-carrier protein] (n-C14:1) -> Acyl carrier protein + H+ + Tetradecenoate (n-C14:1)  (cytosol)
   Genes: PP_0922

68. 3-oxoacyl-[acyl-carrier-protein] synthase (n-C16:1), EC 2.3.1.41
   H+ + Malonyl-[acyl-carrier protein] + Cis-tetradec-7-enoyl-[acyl-carrier protein] (n-C14:1) -> 3-oxo-cis-palm-9-eoyl-[acyl-carrier protein] + Acyl carrier protein + CO2  (cytosol)
   Genes: PP_4175

69. 3-oxoacyl-[acyl-carrier-protein] reductase (n-C16:1), EC 1.1.1.100
   3-oxo-cis-palm-9-eoyl-[acyl-carrier protein] + H+ + NADPH -> (R)-3-hydroxy-cis-palm-9-eoyl-[acyl-carrier protein] + NADP+  (cytosol)
   Genes: PP_1914

70. 3-hydroxyacyl-[acyl-carrier-protein] dehydratase (n-C16:1), EC 4.2.1.61
   (R)-3-hydroxy-cis-palm-9-eoyl-[acyl-carrier protein] -> H2O + Trans-3-cis-9-palmitoleoyl-[acyl-carrier protein]  (cytosol)
   Genes: PP_1602 or PP_4174

71. Enoyl-[acyl-carrier-protein] reductase (NADPH) (n-C16:1), EC 1.3.1.10
   H+ + NADPH + Trans-3-cis-9-palmitoleoyl-[acyl-carrier protein] -> Cis-hexadec-9-enoyl-[acyl-carrier protein] (n-C16:1) + NADP+  (cytosol)

72. Fatty-acyl-ACP hydrolase, EC 3.1.2.14
   H2O + Cis-hexadec-9-enoyl-[acyl-carrier protein] (n-C16:1) -> Acyl carrier protein + H+ + Hexadecenoate (n-C16:1)  (cytosol)
   Genes: PP_0922

73. 3-oxoacyl-[acyl-carrier-protein] synthase (n-C18:1), EC 2.3.1.179
   H+ + Cis-hexadec-9-enoyl-[acyl-carrier protein] (n-C16:1) + Malonyl-[acyl-carrier protein] -> 3-oxo-cis-vacc-11-enoyl-[acyl-carrier protein] + Acyl carrier protein + CO2  (cytosol)
   Genes: PP_4175

74. 3-oxoacyl-[acyl-carrier-protein] reductase (n-C18:1), EC 1.1.1.100
   3-oxo-cis-vacc-11-enoyl-[acyl-carrier protein] + H+ + NADPH -> (R)-3-hydroxy-cis-vacc-11-enoyl-[acyl-carrier protein] + NADP+  (cytosol)
   Genes: PP_1914

75. 3-hydroxyacyl-[acyl-carrier-protein] dehydratase (n-C18:1), EC 4.2.1.61
   (R)-3-hydroxy-cis-vacc-11-enoyl-[acyl-carrier protein] -> H2O + Trans-3-cis-11-vacceoyl-[acyl-carrier protein]  (cytosol)
   Genes: PP_1602 or PP_4174

76. Enoyl-[acyl-carrier-protein] reductase (NADPH) (n-C18:1), EC 1.3.1.10
   H+ + NADPH + Trans-3-cis-11-vacceoyl-[acyl-carrier protein] -> NADP+ + Cis-octadec-11-enoyl-[acyl-carrier protein] (n-C18:1)  (cytosol)

77. Enoyl-[acyl-carrier-protein] reductase (NADPH) (n-C12:1), EC 1.3.1.10
   H+ + NADPH + Trans-3-cis-5-dodecenoyl-[acyl-carrier protein] -> Cis-dodec-5-enoyl-[acyl-carrier protein] (n-C12:1) + NADP+  (cytosol)

78. Enoyl-[acyl-carrier-protein] reductase (NADPH) (n-C10:0), EC 2.3.1.86
   H+ + NADPH + Trans-Dec-2-enoyl-[acyl-carrier protein] -> Decanoyl-ACP (n-C10:0ACP) + NADP+  (cytosol)

79. Fatty-acyl-ACP hydrolase, EC 3.1.2.21
   Decanoyl-ACP (n-C10:0ACP) + H2O -> Acyl carrier protein + Decanoate (n-C10:0) + H+  (cytosol)
   Genes: PP_0922

80. 3-oxoacyl-[acyl-carrier-protein] synthase (n-C12:0), EC 2.3.1.86
   Decanoyl-ACP (n-C10:0ACP) + H+ + Malonyl-[acyl-carrier protein] -> 3-Oxododecanoyl-[acyl-carrier protein] + Acyl carrier protein + CO2  (cytosol)
   Genes: PP_1916 or PP_3303 or PP_4175

81. 3-oxoacyl-[acyl-carrier-protein] reductase (n-C12:0), EC 1.1.1.100, 2.3.1.-, 2.3.1.85
   3-Oxododecanoyl-[acyl-carrier protein] + H+ + NADPH <-> (R)-3-Hydroxydodecanoyl-[acyl-carrier protein] + NADP+  (cytosol)
   Genes: PP_1914

82. 3-hydroxyacyl-[acyl-carrier-protein] dehydratase (n-C12:0), EC 2.3.1.-, 2.3.1.85, 2.3.1.86
   (R)-3-Hydroxydodecanoyl-[acyl-carrier protein] -> H2O + Trans-Dodec-2-enoyl-[acyl-carrier protein]  (cytosol)
   Genes: PP_1602 or PP_4174

83. Enoyl-[acyl-carrier-protein] reductase (NADPH) (n-C12:0), EC 2.3.1.86
   H+ + NADPH + Trans-Dodec-2-enoyl-[acyl-carrier protein] -> Dodecanoyl-ACP (n-C12:0ACP) + NADP+  (cytosol)

84. Fatty-acyl-ACP hydrolase, EC 3.1.2.21
   Dodecanoyl-ACP (n-C12:0ACP) + H2O -> Acyl carrier protein + Dodecanoate (n-C12:0) + H+  (cytosol)
   Genes: PP_0922

85. 3-oxoacyl-[acyl-carrier-protein] synthase (n-C14:0), EC 2.3.1.86
   Dodecanoyl-ACP (n-C12:0ACP) + H+ + Malonyl-[acyl-carrier protein] -> 3-Oxotetradecanoyl-[acyl-carrier protein] + Acyl carrier protein + CO2  (cytosol)
   Genes: PP_1916 or PP_3303 or PP_4175

86. 3-oxoacyl-[acyl-carrier-protein] reductase (n-C14:0), EC 1.1.1.100, 2.3.1.-, 2.3.1.85
   3-Oxotetradecanoyl-[acyl-carrier protein] + H+ + NADPH <-> (R)-3-Hydroxytetradecanoyl-[acyl-carrier protein] + NADP+  (cytosol)
   Genes: PP_1914

87. 3-hydroxyacyl-[acyl-carrier-protein] dehydratase (n-C14:0), EC 2.3.1.-, 2.3.1.85, 2.3.1.86
   (R)-3-Hydroxytetradecanoyl-[acyl-carrier protein] -> H2O + Trans-Tetradec-2-enoyl-[acyl-carrier protein]  (cytosol)
   Genes: PP_1602 or PP_4174

88. Enoyl-[acyl-carrier-protein] reductase (NADPH) (n-C14:0), EC 2.3.1.86
   H+ + NADPH + Trans-Tetradec-2-enoyl-[acyl-carrier protein] -> Myristoyl-ACP (n-C14:0ACP) + NADP+  (cytosol)

89. Fatty-acyl-ACP hydrolase, EC 3.1.2.14
   H2O + Myristoyl-ACP (n-C14:0ACP) -> Acyl carrier protein + H+ + Tetradecanoate (n-C14:0)  (cytosol)
   Genes: PP_0922

90. 3-oxoacyl-[acyl-carrier-protein] synthase (n-C16:0), EC 2.3.1.86
   H+ + Malonyl-[acyl-carrier protein] + Myristoyl-ACP (n-C14:0ACP) -> 3-Oxohexadecanoyl-[acyl-carrier protein] + Acyl carrier protein + CO2  (cytosol)
   Genes: PP_1916 or PP_3303 or PP_4175

91. 3-oxoacyl-[acyl-carrier-protein] reductase (n-C16:0), EC 1.1.1.100, 2.3.1.-, 2.3.1.85
   3-Oxohexadecanoyl-[acyl-carrier protein] + H+ + NADPH <-> R-3-hydroxypalmitoyl-[acyl-carrier protein] + NADP+  (cytosol)
   Genes: PP_1914

92. 3-hydroxyacyl-[acyl-carrier-protein] dehydratase (n-C16:0), EC 2.3.1.-, 2.3.1.85, 2.3.1.86
   R-3-hydroxypalmitoyl-[acyl-carrier protein] -> H2O + Trans-Hexadec-2-enoyl-[acyl-carrier protein]  (cytosol)
   Genes: PP_1602 or PP_4174

93. Enoyl-[acyl-carrier-protein] reductase (NADPH) (n-C16:0), EC 1.3.1.10
   H+ + NADPH + Trans-Hexadec-2-enoyl-[acyl-carrier protein] -> NADP+ + Palmitoyl-ACP (n-C16:0ACP)  (cytosol)

94. Fatty-acyl-ACP hydrolase, EC 3.1.2.14
   H2O + Palmitoyl-ACP (n-C16:0ACP) -> Acyl carrier protein + H+ + Hexadecanoate (n-C16:0)  (cytosol)
   Genes: PP_0922

95. 3-oxoacyl-[acyl-carrier-protein] synthase (n-C18:0), EC 2.3.1.41
   H+ + Malonyl-[acyl-carrier protein] + Palmitoyl-ACP (n-C16:0ACP) -> 3-Oxooctadecanoyl-[acyl-carrier protein] + Acyl carrier protein + CO2  (cytosol)
   Genes: PP_4175

96. 3-oxoacyl-[acyl-carrier-protein] reductase (n-C18:0), EC 1.1.1.100
   3-Oxooctadecanoyl-[acyl-carrier protein] + H+ + NADPH <-> (R)-3-Hydroxyoctadecanoyl-[acyl-carrier protein] + NADP+  (cytosol)
   Genes: PP_1914

97. 3-hydroxyacyl-[acyl-carrier-protein] dehydratase (n-C18:0), EC 2.3.1.-, 4.2.1.-, 4.2.1.61
   (R)-3-Hydroxyoctadecanoyl-[acyl-carrier protein] -> H2O + Trans-octadec-2-enoyl-[acyl-carrier protein]  (cytosol)
   Genes: PP_1602 or PP_4174

98. Enoyl-[acyl-carrier-protein] reductase (NADPH) (n-C18:0), EC 1.3.1.10
   H+ + NADPH + Trans-octadec-2-enoyl-[acyl-carrier protein] -> Octadecanoyl-ACP (n-C18:0ACP) + NADP+  (cytosol)

Genes: PP_1602, PP_4174, PP_0542, PP_0543, PP_0922, PP_4762, PP_0418, PP_2213, PP_4549, PP_4550, PP_5411, PP_3821, PP_5409, PP_0736, PP_1799, PP_1277, PP_1776, PP_1334, PP_4716, PP_5288, PP_1332, PP_1811, PP_0964, PP_1337, PP_1335, PP_0547, PP_1338, PP_1904, PP_3745, PP_2862, PP_1333, PP_4635, PP_1804, PP_1339, PP_4346, PP_1914, PP_1916, PP_3303, PP_4175